One subsystem of iCN718 strain model 470.2913, a genome-scale metabolic model of Acinetobacter baumannii strain 470.2913: 7 reactions and 8 genes.

- H2O + Selenocystathionine => H+ + Ammonium + Pyruvate + Selenohomocysteine in the cytosol. Selenocystathionine L-homocysteine-lyase (deaminating), cytosol (EC 4.4.1.8), encoded by ABAYE0405.
- H2O + Se-Adenosylselenohomocysteine <=> Adenosine + H+ + Selenohomocysteine in the cytosol. Se-Adenosylselenohomocysteine hydrolase (EC 3.3.1.1), encoded by ABAYE1142.
- H2O + Se-Adenosylselenohomocysteine => Adenosine + Selenohomocysteine in the cytosol. Se-Adenosylselenohomocysteine hydrolase (EC 3.3.1.1), no gene assigned.
- ATP C10H12N5O13P3 + H2O + Selenomethionine => Phosphate + Diphosphate + Se-Adenosylselenomethionine in the cytosol. Selenomethionine adenosyltransferase (EC 2.5.1.6), encoded by ABAYE2118.
- ATP C10H12N5O13P3 + H+ + Selenate <=> Adenylylselenate + Diphosphate in the cytosol. Selenate adenylyltransferase (EC 2.7.7.4), encoded by ABAYE2790 and ABAYE2791.
- O-Acetyl-L-serine + Selenide => Acetate + 2 H+ + Selenocysteine in the cytosol. O3-Acetyl-L-serine acetate-lyase (adding hydrogen sulfide), cytosol (EC 2.5.1.47), encoded by ABAYE3184 or ABAYE3696.
- NADPH + Selenocysteine <=> L-Alanine + NADP+ + Selenide in the cytosol. Selenocysteine lyase (nadph), encoded by ABAYE2250.

Subsystem: Selenoamino acid metabolism